Pyrimidine metabolism in [Ruminococcus] lactaris ATCC 29176
Subsystem of . (ModelSEED/MicrobiomeNotebooks), a genome-scale metabolic model of [Ruminococcus] lactaris ATCC 29176. It holds 39 reactions and 30 genes.
The model file names no subsystems; reactions are grouped by the subsystem or pathway that their identifiers have in BiGG, VMH, KEGG or MetaCyc, so a group may be only a fragment of its pathway.

1. ATP:CMP phosphotransferase, EC 2.7.4.14, 2.7.4.25
   ATP + CMP + H+ ⇌ ADP + CDP  (cytosol)
   Genes: DOLMEB_01850 or DOLMEB_03035 or DOLMEB_05505 or DOLMEB_05845 or DOLMEB_07530 or DOLMEB_09405

2. ATP:dCMP phosphotransferase, EC 2.7.4.14, 2.7.4.25
   ATP + H+ + dCMP ⇌ ADP + dCDP  (cytosol)
   Genes: DOLMEB_01850 or DOLMEB_03035 or DOLMEB_05505 or DOLMEB_05845 or DOLMEB_07530 or DOLMEB_09405

3. dCTP:cytidine 5'-phosphotransferase, EC 2.7.1.48
   dCTP + Cytidine ⇌ CMP + H+ + dCDP  (cytosol)
   Genes: DOLMEB_05075

4. dCTP:uridine 5'-phosphotransferase, EC 2.7.1.48
   Uridine + dCTP ⇌ H+ + UMP + dCDP  (cytosol)
   Genes: DOLMEB_05075

5. dATP:uridine 5'-phosphotransferase, EC 2.7.1.48
   dATP + Uridine ⇌ H+ + UMP + dADP  (cytosol)
   Genes: DOLMEB_05075

6. dGTP:uridine 5'-phosphotransferase, EC 2.7.1.48
   dGTP + Uridine ⇌ H+ + UMP + dGDP  (cytosol)
   Genes: DOLMEB_05075

7. ATP:UMP phosphotransferase, EC 2.7.4.14, 2.7.4.22, 2.7.4.4
   ATP + H+ + UMP ⇌ ADP + UDP  (cytosol)
   Genes: DOLMEB_08615

8. dUTP:uridine 5'-phosphotransferase, EC 2.7.1.48
   Uridine + dUTP ⇌ H+ + UMP + dUDP  (cytosol)
   Genes: DOLMEB_05075

9. dUTP:cytidine 5'-phosphotransferase, EC 2.7.1.48
   dUTP + Cytidine ⇌ CMP + H+ + dUDP  (cytosol)
   Genes: DOLMEB_05075

10. dGTP:cytidine 5'-phosphotransferase, EC 2.7.1.48
   dGTP + Cytidine ⇌ CMP + H+ + dGDP  (cytosol)
   Genes: DOLMEB_05075

11. dATP:cytidine 5'-phosphotransferase, EC 2.7.1.48
   dATP + Cytidine ⇌ CMP + H+ + dADP  (cytosol)
   Genes: DOLMEB_05075

12. dCMP aminohydrolase, EC 3.5.4.12
   H2O + H+ + dCMP → NH3 + dUMP  (cytosol)
   Genes: DOLMEB_12555

13. 5,10-Methylenetetrahydrofolate:dUMP C-methyltransferase, EC 2.1.1.45
   5-10-Methylenetetrahydrofolate + dUMP → dTMP + Dihydrofolate  (cytosol)
   Genes: DOLMEB_09215

14. ATP:dTMP phosphotransferase, EC 2.7.4.12, 2.7.4.13, 2.7.4.9
   ATP + H+ + dTMP → ADP + dTDP  (cytosol)

15. ATP:dTDP phosphotransferase, EC 2.7.4.6
   ATP + dTDP → ADP + TTP  (cytosol)

16. dTTP:uridine 5'-phosphotransferase, EC 2.7.1.48
   Uridine + TTP → H+ + UMP + dTDP  (cytosol)
   Genes: DOLMEB_05075

17. dTTP:cytidine 5'-phosphotransferase, EC 2.7.1.48
   TTP + Cytidine → CMP + H+ + dTDP  (cytosol)
   Genes: DOLMEB_05075

18. (S)-Dihydroorotate amidohydrolase, EC 3.5.2.3
   H2O + S-Dihydroorotate ⇌ H+ + N-Carbamoyl-L-aspartate  (cytosol)
   Genes: DOLMEB_01945

19. thymidine:phosphate deoxy-alpha-D-ribosyltransferase, EC 2.4.2.2, 2.4.2.4
   Phosphate + Thymidine ⇌ Thymine + deoxyribose-1-phosphate  (cytosol)
   Genes: DOLMEB_06700

20. deoxyuridine:orthophosphate 2-deoxy-D-ribosyltransferase, EC 2.4.2.1, 2.4.2.23, 2.4.2.3
   Phosphate + Deoxyuridine ⇌ Uracil + deoxyribose-1-phosphate  (cytosol)
   Genes: DOLMEB_07155 or DOLMEB_06700

21. UMP:diphosphate phospho-alpha-D-ribosyltransferase, EC 2.4.2.9
   Uracil + PRPP → PPi + H+ + UMP  (cytosol)
   Genes: DOLMEB_12560

22. Uridine:phosphate alpha-D-ribosyltransferase, EC 2.4.2.2, 2.4.2.3
   Phosphate + Uridine ⇌ Uracil + Ribose 1-phosphate  (cytosol)
   Genes: DOLMEB_06700

23. Cytidine:orthophosphate alpha-D-ribosyltransferase, EC 2.4.2.2
   Phosphate + Cytidine ⇌ Cytosine + Ribose 1-phosphate  (cytosol)
   Genes: DOLMEB_06700

24. P1,P4-bis(5'-uridyl)-tetraphosphate uridylohydrolase, EC 3.6.1.17
   H2O + UppppU → UTP + H+ + UMP  (cytosol)
   Genes: DOLMEB_00105

25. UTP:uridine 5'-phosphotransferase, EC 2.7.1.48
   UTP + Uridine → UDP + H+ + UMP  (cytosol)
   Genes: DOLMEB_05075

26. UTP:L-glutamine amido-ligase (ADP-forming), EC 6.3.4.2
   H2O + ATP + L-Glutamine + UTP → ADP + Phosphate + L-Glutamate + CTP + 2 H+  (cytosol)
   Genes: DOLMEB_08385

27. 2'-Deoxyuridine 5'-triphosphate:oxydized-thioredoxin 2'-oxidoreductase, EC 1.17.4.2
   CTP + trdrd → H2O + dCTP + trdox  (cytosol)
   Genes: DOLMEB_03925

28. NADPH:oxidized-thioredoxin oxidoreductase, EC 1.6.4.5, 1.8.1.9
   NADPH + H+ + trdox ⇌ NADP + trdrd  (cytosol)
   Genes: DOLMEB_10615 or DOLMEB_12875

29. 2'-Deoxyuridine 5'-triphosphate:oxydized-thioredoxin 2'-oxidoreductase, EC 1.17.4.2
   UTP + trdrd → H2O + dUTP + trdox  (cytosol)
   Genes: DOLMEB_03925

30. dUTP nucleotidohydrolase, EC 3.6.1.19, 3.6.1.23
   H2O + dUTP → PPi + 2 H+ + dUMP  (cytosol)
   Genes: DOLMEB_04950

31. UTP:ammonia ligase(ADP-forming), EC 6.3.4.2
   ATP + NH3 + UTP → ADP + Phosphate + CTP + 2 H+  (cytosol)
   Genes: DOLMEB_08385

32. hydrogen-carbonate:L-glutamine amido-ligase (ADP-forming, carbamate-phosphorylating), EC 6.3.5.5
   H2O + 2 ATP + L-Glutamine + H2CO3 → 2 ADP + Phosphate + L-Glutamate + 2 H+ + Carbamoylphosphate  (cytosol)
   Genes: DOLMEB_08570 and DOLMEB_08565

33. Carbamoyl-phosphate:L-aspartate carbamoyltransferase, EC 2.1.3.2
   L-Aspartate + Carbamoylphosphate → Phosphate + H+ + N-Carbamoyl-L-aspartate  (cytosol)
   Genes: DOLMEB_07120 or DOLMEB_07125

34. (S)-dihydroorotate:NAD+ oxidoreductase, EC 1.3.1.14, 1.3.3.2
   NAD + S-Dihydroorotate ⇌ NADH + H+ + Orotate  (cytosol)
   Genes: DOLMEB_10315 or DOLMEB_10310

35. Orotidine-5'-phosphate:diphosphate phospho-alpha-D-ribosyl-transferase, EC 2.4.2.10
   PRPP + Orotate → PPi + H+ + Orotidylic acid  (cytosol)
   Genes: DOLMEB_06995 or DOLMEB_10305

36. orotidine-5'-phosphate carboxy-lyase (UMP-forming), EC 4.1.1.23
   H+ + Orotidylic acid → CO2 + UMP  (cytosol)
   Genes: DOLMEB_10320

37. Deoxycytidine aminohydrolase, EC 3.5.4.14, 3.5.4.5
   H2O + H+ + Deoxycytidine → NH3 + Deoxyuridine  (cytosol)
   Genes: DOLMEB_04245

38. Cytidine aminohydrolase, EC 3.5.4.5
   H2O + H+ + Cytidine → NH3 + Uridine  (cytosol)
   Genes: DOLMEB_04245

39. ATP:UDP phosphotransferase, EC 2.7.4.6
   ATP + UDP → ADP + UTP  (cytosol)